Exchange and demand reactions in Holdemania massiliensis AP2
Subsystem of EMBL GEMs Holdemania massiliensis AP2, a genome-scale metabolic model of Holdemania massiliensis AP2. It holds 130 reactions.

Boundary reactions, extracellular space, both ways: D-Glucose; H2O; 1,4-alpha-D-glucan; H+; 2 Hydroxymethyl phenol; 2-Phosphoglycolate; L-Leucine; L-alanine-D-glutamate-meso-2,6-diaminoheptanedioate; L-Alanine; Chloride; 6-Phospho-D-gluconate; Dextrin; 4-Aminobutanoate; Acetaldehyde; Choline; Phosphate; Riboflavin; Adenosine; Ammonium; D-Alanyl-D-alanine; D-Alanine; L-Glutamine; Glycine; L-Threonine; L-Arginine; Allantoin; Cys-Gly; Maltose; Maltotriose; Starch n=1200 repeat units (300 repeat units amylose, 900 repeat units amylopectin, corresponds to potatoe starch); Amylose (n=300 repeat units, alpha-1,4-glc); D Arabinose; Fe3+; Arbutin; L-Lysine; L-Ascorbate; Potassium; Cellobiose; Methanol; Alpha Methyl D glucoside; Beta Methylglucoside; Benzoate; Calcium; Choline sulfate; Citrate; Magnesium; Mn2+; Co2+; Zinc; Succinate; CO2; Coenzyme A; L-Carnitine; Cu2+; O2; L-Glutamate; Cytidine; Deoxycytidine; Deoxyribose; D-Serine; D-Galacturonate; Hexadecanoate (n-C16:0); Hexadecenoate (n-C16:1); Octadecanoate (n-C18:0); Octadecenoate (n-C18:1); Ethanolamine; Ethanesulfonate; Fe2+; Enterochelin; Fe-enterobactin; Folate; D-Fructose; L-Fucose; D-Galactose; Beta D-Galactose; D-Glucosamine; Glycine betaine; Glycogen (n=1500 repeat units) (glc alpha 1,4/6 glc); Guanine; Hydrogen sulfide; L-Histidine; 4-Hydroxyphenylacetate; Hydroquinone; Hypoxanthine; Indole 3 acetaldehyde; L-Isoleucine; Myo-Inositol; Lactose; D-Mannose; Two linked disacharide pentapeptide murein units (uncrosslinked, middle of chain); Two disacharide linked murein units, pentapeptide crosslinked tetrapeptide (A2pm->D-ala) (middle of chain); Two disacharide linked murein units, pentapeptide corsslinked tripeptide (A2pm->A2pm) (middle of chain); Three linked disacharide pentapeptide murein units (uncrosslinked, middle of chain); Three disacharide linked murein units (pentapeptide crosslinked tetrapeptide (A2pm->D-ala) tetrapeptide corsslinked tetrapeptide (A2pm->D-ala)) (middle of chain); Two disacharide linked murein units, tetrapeptide corsslinked tetrapeptide (A2pm->D-ala) (middle of chain); Three disacharide linked murein units (tetrapeptide crosslinked tetrapeptide (A2pm->D-ala) & tetrapeptide corsslinked tetrapeptide (A2pm->D-ala)) (middle of chain); Two linked disacharide pentapeptide and tetrapeptide murein units (uncrosslinked, middle of chain); Two linked disacharide tetrapeptide murein units (uncrosslinked, middle of chain); Two linked disacharide tetrapeptide and tripeptide murein units (uncrosslinked, middle of chain); Two linked disacharide pentapeptide and tripeptide murein units (uncrosslinked, middle of chain); L-Methionine; D-Mannitol; Undecaprenyl-diphospho-N-acetylmuramoyl-(N-acetylglucosamine)-L-ala-D-glu-meso-2,6-diaminopimeloyl-D-ala-D-ala; Undecaprenyl diphosphate; Nicotinate; Undecaprenyl diphosphate galactose-rhamnose-mannose-abequose-acetyl; Octanoate (n-C8:0); (R)-Pantothenate; L-Prolinylglycine; O-Phospho-L-serine; Putrescine; Pullulan (n=1200 repeat units, alpha-1,4 and alph-1,6 bounds); Pyridoxine; Sulfate; L-Valine; Raffinose; Spermidine; L-Rhamnose; Salmochelin-S4-Fe-III; Salmochelin-S4; Salicin; D-Sorbitol; Sulfur; Sucrose; Thiamin; Tetradecenoate (n-C14:1); Undecaprenyl phosphate; Uracil.

Boundary reactions, cytosol, leaves the system: 5'-deoxyribose; Lipoate (protein bound).